One subsystem of Escherichia coli str. K-12 substr. MG1655 (brsynth/rpExtractSink), a genome-scale metabolic model of Escherichia coli K-12: 6 reactions and 8 genes.
The model file names no subsystems; reactions are grouped by the subsystem or pathway that their identifiers have in BiGG, VMH, KEGG or MetaCyc, so a group may be only a fragment of its pathway.

1. R1C260C6A, EC 2.4.2.10
   diphosphate + orotidine 5'-phosphate(3-) <=> orotate + 5-phospho-alpha-D-ribose 1-diphosphate  (cytoplasm)
   Genes: PYRE_ECOLI

2. RE96CC037, EC 2.4.2.9
   uracil + 5-phospho-alpha-D-ribose 1-diphosphate => diphosphate + UMP  (cytoplasm)
   Genes: UPP_ECOLI

3. R717C6589, EC 4.1.1.23
   H(+) + orotidine 5'-phosphate(3-) => CO2 + UMP  (cytoplasm)
   Genes: PYRF_ECOLI

4. R7386BAB0, EC 6.3.5.5
   H2O + 2 ATP + L-glutamine + hydrogencarbonate => 2 H(+) + carbamoyl phosphate + 2 ADP + L-glutamate + phosphate  (cytoplasm)
   Genes: CARA_ECOLI and CARB_ECOLI

5. R8B72B85E, EC 2.1.3.2
   carbamoyl phosphate + L-aspartate => H(+) + N-carbamoyl-L-aspartate(2-) + phosphate  (cytoplasm)
   Genes: PYRB_ECOLI and PYRI_ECOLI

6. R34D3BC42, EC 3.5.2.3
   H(+) + N-carbamoyl-L-aspartate(2-) <=> H2O + (S)-dihydroorotate  (cytoplasm)
   Genes: PYRC_ECOLI

Subsystem: seed:De Novo Pyrimidine Synthesis